SRR9220087.asm1 (Gibbons-Lab/2021_microbiome_course_data): Transport of unknown mechanism
Organism: an organism or community that the file does not name
8 reactions.
The model file names no subsystems; reactions are grouped by the subsystem or pathway that their identifiers have in BiGG, VMH, KEGG or MetaCyc, so a group may be only a fragment of its pathway.

1. Acetamide transport, extracellular (ADtr)
   Acetamide [extracellular space] => Acetamide [cytosol]
   MetaNetX MNXR95496

2. Release of biotin across the basolatral membrane (BTNTe)
   Biotin [cytosol] <=> Biotin [extracellular space]
   Rhea 28458, 28459; MetaNetX MNXR96333

3. D23APt
   2,3-diaminopropionate [extracellular space] => 2,3-diaminopropionate [cytosol]

4. DH23t
   2,3-Dihydroxybenzoate [cytosol] + H+ [cytosol] => 2,3-dihydroxybenzoate [extracellular space]

5. DHPt
   4,5-dihydroxy-2,3-pentanedione [cytosol] => 4,5-dihydroxy-2,3-pentanedione [extracellular space]

6. IBTOLt
   Isobutanol [cytosol] => Isobutanol [extracellular space]

7. Succinate transport via diffusion (SUCCt)
   Succinate [extracellular space] <=> Succinate [cytosol]
   MetaNetX MNXR104619

8. Thiamine transprot (passive - red blood cell) (THMtrbc)
   Thiamin [extracellular space] <=> Thiamin [cytosol]
   MetaNetX MNXR131128